# Biosynthesis of secondary metabolites - Sulfurimonas sediminis (part 1 of 2)
KEGG pathway ssei01110
Organism: Sulfurimonas sediminis (Prokaryotes > Bacteria > Campylobacterota > Sulfurimonas)
Projected from a reference pathway through KEGG orthologs, so not all of it need apply to this organism.
Class: Pathway map

## Valine/isoleucine biosynthesis, pyruvate => valine / 2-oxobutanoate => isoleucine (module M00019, complete in this genome)
(1) Pyruvate <=> (S)-2-Acetolactate. (S)-2-Acetolactate + CO2 <=> 2 Pyruvate (R00226, EC 2.2.1.6). Catalysed by acetolactate synthase I/II/III large subunit: FJR45_06800; acetolactate synthase I/III small subunit: ilvN (FJR45_06795).
(2) (S)-2-Acetolactate <=> 3-Hydroxy-3-methyl-2-oxobutanoic acid (R05071, EC 1.1.1.86). Catalysed by ketol-acid reductoisomerase: ilvC (FJR45_09460).
(3) 3-Hydroxy-3-methyl-2-oxobutanoic acid <=> (R)-2,3-Dihydroxy-3-methylbutanoate. (R)-2,3-Dihydroxy-3-methylbutanoate + NADP+ <=> 3-Hydroxy-3-methyl-2-oxobutanoic acid + NADPH + H+ (R04440, EC 1.1.1.86). Catalysed by ketol-acid reductoisomerase: ilvC.
- Alternative to steps 2-3: (S)-2-Acetolactate => (R)-2,3-Dihydroxy-3-methylbutanoate. (R)-2,3-Dihydroxy-3-methylbutanoate + NADP+ <=> (S)-2-Acetolactate + NADPH + H+ (R04439, EC 1.1.1.86). Catalysed by ketol-acid reductoisomerase: ilvC.
(4) (R)-2,3-Dihydroxy-3-methylbutanoate <=> 3-Methyl-2-oxobutanoic acid. (R)-2,3-Dihydroxy-3-methylbutanoate <=> 3-Methyl-2-oxobutanoic acid + H2O (R04441, EC 4.2.1.9). Catalysed by dihydroxy-acid dehydratase: ilvD (FJR45_11320).
(5) 3-Methyl-2-oxobutanoic acid <=> L-Valine. L-Valine + 2-Oxoglutarate <=> 3-Methyl-2-oxobutanoic acid + L-Glutamate (R01214, EC 2.6.1.42). Catalysed by branched-chain amino acid aminotransferase: FJR45_10535.
(6) New starting compound: 2-Oxobutanoate <=> (S)-2-Aceto-2-hydroxybutanoate. Pyruvate + 2-Oxobutanoate <=> (S)-2-Aceto-2-hydroxybutanoate + CO2 (R08648, EC 2.2.1.6). Catalysed by acetolactate synthase I/II/III large subunit: FJR45_06800; acetolactate synthase I/III small subunit: ilvN.
(7) (S)-2-Aceto-2-hydroxybutanoate <=> (R)-3-Hydroxy-3-methyl-2-oxopentanoate (R05069, EC 1.1.1.86). Catalysed by ketol-acid reductoisomerase: ilvC.
(8) (R)-3-Hydroxy-3-methyl-2-oxopentanoate <=> (R)-2,3-Dihydroxy-3-methylpentanoate. (R)-2,3-Dihydroxy-3-methylpentanoate + NADP+ <=> (R)-3-Hydroxy-3-methyl-2-oxopentanoate + NADPH + H+ (R05068, EC 1.1.1.86). Catalysed by ketol-acid reductoisomerase: ilvC.
(9) (R)-2,3-Dihydroxy-3-methylpentanoate <=> (S)-3-Methyl-2-oxopentanoic acid. (R)-2,3-Dihydroxy-3-methylpentanoate <=> (S)-3-Methyl-2-oxopentanoic acid + H2O (R05070, EC 4.2.1.9). Catalysed by dihydroxy-acid dehydratase: ilvD.
(10) (S)-3-Methyl-2-oxopentanoic acid <=> L-Isoleucine. L-Isoleucine + 2-Oxoglutarate <=> (S)-3-Methyl-2-oxopentanoic acid + L-Glutamate (R02199, EC 2.6.1.42). Catalysed by branched-chain amino acid aminotransferase: FJR45_10535.

## Histidine biosynthesis, PRPP => histidine (module M00026, complete in this genome)
(1) 5-Phospho-alpha-D-ribose 1-diphosphate <=> 1-(5-Phospho-D-ribosyl)-ATP. 1-(5-Phospho-D-ribosyl)-ATP + Diphosphate <=> ATP + 5-Phospho-alpha-D-ribose 1-diphosphate (R01071, EC 2.4.2.17). Catalysed by ATP phosphoribosyltransferase: FJR45_04795.
(2) 1-(5-Phospho-D-ribosyl)-ATP <=> Phosphoribosyl-AMP. 1-(5-Phospho-D-ribosyl)-ATP + H2O <=> Phosphoribosyl-AMP + Diphosphate (R04035, EC 3.6.1.31). Catalysed by phosphoribosyl-AMP cyclohydrolase / phosphoribosyl-ATP pyrophosphohydrolase: FJR45_10525.
(3) Phosphoribosyl-AMP <=> 5-(5-Phospho-D-ribosylaminoformimino)-1-(5-phosphoribosyl)-imidazole-4-carboxamide. Phosphoribosyl-AMP + H2O <=> 5-(5-Phospho-D-ribosylaminoformimino)-1-(5-phosphoribosyl)-imidazole-4-carboxamide (R04037, EC 3.5.4.19). Catalysed by phosphoribosyl-AMP cyclohydrolase / phosphoribosyl-ATP pyrophosphohydrolase: FJR45_10525.
(4) 5-(5-Phospho-D-ribosylaminoformimino)-1-(5-phosphoribosyl)-imidazole-4-carboxamide <=> N-(5'-Phospho-D-1'-ribulosylformimino)-5-amino-1-(5''-phospho-D-ribosyl)-4-imidazolecarboxamide (R04640, EC 5.3.1.16). Catalysed by phosphoribosylformimino-5-aminoimidazole carboxamide ribotide isomerase: hisA (FJR45_09900).
(5) N-(5'-Phospho-D-1'-ribulosylformimino)-5-amino-1-(5''-phospho-D-ribosyl)-4-imidazolecarboxamide <=> D-erythro-1-(Imidazol-4-yl)glycerol 3-phosphate. N-(5'-Phospho-D-1'-ribulosylformimino)-5-amino-1-(5''-phospho-D-ribosyl)-4-imidazolecarboxamide + L-Glutamine <=> D-erythro-1-(Imidazol-4-yl)glycerol 3-phosphate + 1-(5'-Phosphoribosyl)-5-amino-4-imidazolecarboxamide + L-Glutamate (R04558, EC 4.3.2.10). Catalysed by imidazole glycerol-phosphate synthase subunit HisF: hisF (FJR45_12175); imidazole glycerol-phosphate synthase subunit HisH: hisH (FJR45_09905).
(6) D-erythro-1-(Imidazol-4-yl)glycerol 3-phosphate <=> 3-(Imidazol-4-yl)-2-oxopropyl phosphate. D-erythro-1-(Imidazol-4-yl)glycerol 3-phosphate <=> 3-(Imidazol-4-yl)-2-oxopropyl phosphate + H2O (R03457, EC 4.2.1.19). Catalysed by imidazoleglycerol-phosphate dehydratase: hisB (FJR45_06310).
(7) 3-(Imidazol-4-yl)-2-oxopropyl phosphate <=> L-Histidinol phosphate. L-Histidinol phosphate + 2-Oxoglutarate <=> 3-(Imidazol-4-yl)-2-oxopropyl phosphate + L-Glutamate (R03243, EC 2.6.1.9). Catalysed by histidinol-phosphate aminotransferase: FJR45_09380.
(8) L-Histidinol phosphate <=> L-Histidinol. L-Histidinol phosphate + H2O <=> L-Histidinol + Orthophosphate (R03013, EC 3.1.3.15). Catalysed by histidinol-phosphatase (PHP family): FJR45_10290.
(9) L-Histidinol <=> L-Histidinal. L-Histidinol + NAD+ <=> L-Histidinal + NADH + H+ (R03012, EC 1.1.1.23). Catalysed by histidinol dehydrogenase: hisD (FJR45_09260).
(10) L-Histidinal <=> L-Histidine. L-Histidinal + H2O + NAD+ <=> L-Histidine + NADH + H+ (R01163, EC 1.1.1.23). Catalysed by histidinol dehydrogenase: hisD.

## Heme biosynthesis, plants and bacteria, glutamate => heme (module M00121, complete in this genome)
(1) L-Glutamate <=> L-Glutamyl-tRNA(Glu). tRNA(Glu) + L-Glutamate + ATP <=> L-Glutamyl-tRNA(Glu) + Diphosphate + AMP (R05578, EC 6.1.1.17). Catalysed by glutamyl-tRNA synthetase: FJR45_06430, FJR45_11490.
(2) L-Glutamyl-tRNA(Glu) <=> (S)-4-Amino-5-oxopentanoate. L-Glutamyl-tRNA(Glu) + NADPH + H+ <=> (S)-4-Amino-5-oxopentanoate + tRNA(Glu) + NADP+ (R04109, EC 1.2.1.70). Catalysed by glutamyl-tRNA reductase: FJR45_07965.
(3) (S)-4-Amino-5-oxopentanoate <=> 5-Aminolevulinate. 5-Aminolevulinate <=> (S)-4-Amino-5-oxopentanoate (R02272, EC 5.4.3.8). Catalysed by glutamate-1-semialdehyde 2,1-aminomutase: hemL (FJR45_05965).
(4) 5-Aminolevulinate <=> Porphobilinogen. 2 5-Aminolevulinate <=> Porphobilinogen + 2 H2O (R00036, EC 4.2.1.24). Catalysed by porphobilinogen synthase: hemB (FJR45_02115).
(5) Porphobilinogen <=> Hydroxymethylbilane. 4 Porphobilinogen + H2O <=> Hydroxymethylbilane + 4 Ammonia (R00084, EC 2.5.1.61). Catalysed by hydroxymethylbilane synthase: hemC (FJR45_07945).
(6) Hydroxymethylbilane <=> Uroporphyrinogen III. Hydroxymethylbilane <=> Uroporphyrinogen III + H2O (R03165, EC 4.2.1.75). Catalysed by uroporphyrinogen-III synthase: FJR45_11050.
(7) Uroporphyrinogen III <=> Coproporphyrinogen III. Uroporphyrinogen III <=> Coproporphyrinogen III + 4 CO2 (R03197, EC 4.1.1.37). Catalysed by uroporphyrinogen decarboxylase: FJR45_03705.
(8) Coproporphyrinogen III <=> Protoporphyrinogen IX. Coproporphyrinogen III + Oxygen <=> Protoporphyrinogen IX + 2 CO2 + 2 H2O (R03220, EC 1.3.3.3). Catalysed by coproporphyrinogen III oxidase: FJR45_08105. Alternatively: Coproporphyrinogen III + 2 S-Adenosyl-L-methionine <=> Protoporphyrinogen IX + 2 CO2 + 2 L-Methionine + 2 5'-Deoxyadenosine (R06895, EC 1.3.98.3). Catalysed by oxygen-independent coproporphyrinogen III oxidase: hemN (FJR45_04125).
(9) Protoporphyrinogen IX => Protoporphyrin. Protoporphyrinogen IX + 3 Acceptor <=> Protoporphyrin + 3 Reduced acceptor (R12605, EC 1.3.99.-). Catalysed by protoporphyrinogen IX oxidase: hemJ (FJR45_02155).
(10) Protoporphyrin <=> Heme. Protoporphyrin + Fe2+ <=> Heme + 2 H+ (R00310, EC 4.98.1.1). Catalysed by protoporphyrin/coproporphyrin ferrochelatase: FJR45_07255.

## Shikimate pathway, phosphoenolpyruvate + erythrose-4P => chorismate (module M00022, complete in this genome)
(1) Phosphoenolpyruvate + D-Erythrose 4-phosphate <=> 2-Dehydro-3-deoxy-D-arabino-heptonate 7-phosphate. Phosphoenolpyruvate + D-Erythrose 4-phosphate + H2O <=> 2-Dehydro-3-deoxy-D-arabino-heptonate 7-phosphate + Orthophosphate (R01826, EC 2.5.1.54). Catalysed by 3-deoxy-7-phosphoheptulonate synthase: FJR45_04830.
(2) 2-Dehydro-3-deoxy-D-arabino-heptonate 7-phosphate <=> 3-Dehydroquinate. 2-Dehydro-3-deoxy-D-arabino-heptonate 7-phosphate <=> 3-Dehydroquinate + Orthophosphate (R03083, EC 4.2.3.4). Catalysed by 3-dehydroquinate synthase: FJR45_05745.
(3) 3-Dehydroquinate <=> 3-Dehydroshikimate. 3-Dehydroquinate <=> 3-Dehydroshikimate + H2O (R03084, EC 4.2.1.10). Catalysed by 3-dehydroquinate dehydratase II: aroQ (FJR45_03950).
(4) 3-Dehydroshikimate <=> Shikimate. Shikimate + NADP+ <=> 3-Dehydroshikimate + NADPH + H+ (R02413, EC 1.1.1.25). Catalysed by shikimate dehydrogenase: FJR45_07525.
(5) Shikimate <=> Shikimate 3-phosphate. ATP + Shikimate <=> ADP + Shikimate 3-phosphate (R02412, EC 2.7.1.71). Catalysed by shikimate kinase: FJR45_09270.
(6) Shikimate 3-phosphate <=> 5-O-(1-Carboxyvinyl)-3-phosphoshikimate. Phosphoenolpyruvate + Shikimate 3-phosphate <=> Orthophosphate + 5-O-(1-Carboxyvinyl)-3-phosphoshikimate (R03460, EC 2.5.1.19). Catalysed by 3-phosphoshikimate 1-carboxyvinyltransferase: aroA (FJR45_04595).
(7) 5-O-(1-Carboxyvinyl)-3-phosphoshikimate <=> Chorismate. 5-O-(1-Carboxyvinyl)-3-phosphoshikimate <=> Chorismate + Orthophosphate (R01714, EC 4.2.3.5). Catalysed by chorismate synthase: aroC (FJR45_11915).

## Tryptophan biosynthesis, chorismate => tryptophan (module M00023, complete in this genome)
(1) Chorismate <=> Anthranilate. Chorismate + Ammonia <=> Anthranilate + Pyruvate + H2O (R00985, EC 4.1.3.27). Catalysed by anthranilate synthase component I: FJR45_07520; anthranilate synthase component II: FJR45_08970. Alternatively: Chorismate + L-Glutamine <=> Anthranilate + Pyruvate + L-Glutamate (R00986, EC 4.1.3.27). Catalysed by anthranilate synthase component I: FJR45_07520; anthranilate synthase component II: FJR45_08970.
(2) Anthranilate <=> N-(5-Phospho-D-ribosyl)anthranilate. N-(5-Phospho-D-ribosyl)anthranilate + Diphosphate <=> Anthranilate + 5-Phospho-alpha-D-ribose 1-diphosphate (R01073, EC 2.4.2.18). Catalysed by anthranilate phosphoribosyltransferase: trpD (FJR45_06920).
(3) N-(5-Phospho-D-ribosyl)anthranilate <=> 1-(2-Carboxyphenylamino)-1-deoxy-D-ribulose 5-phosphate (R03509, EC 5.3.1.24). Catalysed by phosphoribosylanthranilate isomerase: FJR45_03200.
(4) 1-(2-Carboxyphenylamino)-1-deoxy-D-ribulose 5-phosphate <=> Indoleglycerol phosphate. 1-(2-Carboxyphenylamino)-1-deoxy-D-ribulose 5-phosphate <=> Indoleglycerol phosphate + CO2 + H2O (R03508, EC 4.1.1.48). Catalysed by indole-3-glycerol phosphate synthase: trpC (FJR45_08755).
(5) Indoleglycerol phosphate <=> L-Tryptophan. L-Serine + Indoleglycerol phosphate <=> L-Tryptophan + D-Glyceraldehyde 3-phosphate + H2O (R02722, EC 4.2.1.20). Catalysed by tryptophan synthase alpha chain: trpA (FJR45_09945); tryptophan synthase beta chain: trpB (FJR45_05915).

## Threonine biosynthesis, aspartate => homoserine => threonine (module M00018, complete in this genome)
(1) L-Aspartate <=> 4-Phospho-L-aspartate. ATP + L-Aspartate <=> ADP + 4-Phospho-L-aspartate (R00480, EC 2.7.2.4). Catalysed by aspartate kinase: FJR45_09730.
(2) 4-Phospho-L-aspartate <=> L-Aspartate 4-semialdehyde. L-Aspartate 4-semialdehyde + Orthophosphate + NADP+ <=> 4-Phospho-L-aspartate + NADPH + H+ (R02291, EC 1.2.1.11). Catalysed by aspartate-semialdehyde dehydrogenase: FJR45_03715.
(3) L-Aspartate 4-semialdehyde <=> L-Homoserine. L-Homoserine + NAD+ <=> L-Aspartate 4-semialdehyde + NADH + H+ (R01773, EC 1.1.1.3). Catalysed by homoserine dehydrogenase: FJR45_10730. Alternatively: L-Homoserine + NADP+ <=> L-Aspartate 4-semialdehyde + NADPH + H+ (R01775, EC 1.1.1.3). Catalysed by homoserine dehydrogenase: FJR45_10730.
(4) L-Homoserine <=> O-Phospho-L-homoserine. ATP + L-Homoserine <=> ADP + O-Phospho-L-homoserine (R01771, EC 2.7.1.39). Catalysed by homoserine kinase: FJR45_03895; homoserine kinase type II: FJR45_00690.
(5) O-Phospho-L-homoserine <=> L-Threonine. O-Phospho-L-homoserine + H2O <=> L-Threonine + Orthophosphate (R01466, EC 4.2.3.1). Catalysed by threonine synthase: FJR45_08450.

## Pantothenate biosynthesis, valine/L-aspartate => pantothenate (module M00119, complete in this genome)
(1) L-Valine <=> 3-Methyl-2-oxobutanoic acid. Reaction R01214 (FJR45_10535), as in step 5 of module M00019.
(2) 3-Methyl-2-oxobutanoic acid <=> 2-Dehydropantoate. 5,10-Methylenetetrahydrofolate + 3-Methyl-2-oxobutanoic acid + H2O <=> Tetrahydrofolate + 2-Dehydropantoate (R01226, EC 2.1.2.11). Catalysed by 3-methyl-2-oxobutanoate hydroxymethyltransferase: panB (FJR45_09935).
(3) 2-Dehydropantoate <=> (R)-Pantoate. (R)-Pantoate + NADP+ <=> 2-Dehydropantoate + NADPH + H+ (R02472, EC 1.1.1.169). Catalysed by 2-dehydropantoate 2-reductase: FJR45_00895.
(4) New starting compound: L-Aspartate <=> beta-Alanine. L-Aspartate <=> beta-Alanine + CO2 (R00489, EC 4.1.1.11). Catalysed by aspartate 1-decarboxylase: FJR45_01740.
(5) (R)-Pantoate + beta-Alanine <=> Pantothenate. ATP + (R)-Pantoate + beta-Alanine <=> AMP + Diphosphate + Pantothenate (R02473, EC 6.3.2.1). Catalysed by pantoate--beta-alanine ligase: FJR45_01955.

## Leucine biosynthesis, 2-oxoisovalerate => 2-oxoisocaproate (module M00432, complete in this genome)
(1) 3-Methyl-2-oxobutanoic acid + Acetyl-CoA <=> alpha-Isopropylmalate. alpha-Isopropylmalate + CoA <=> Acetyl-CoA + 3-Methyl-2-oxobutanoic acid + H2O (R01213, EC 2.3.3.13). Catalysed by 2-isopropylmalate synthase: leuA (FJR45_10610).
(2) alpha-Isopropylmalate <=> (2R,3S)-3-Isopropylmalate. alpha-Isopropylmalate <=> 2-Isopropylmaleate + H2O (R03968, EC 4.2.1.33). Catalysed by 3-isopropylmalate/(R)-2-methylmalate dehydratase large subunit: leuC (FJR45_11845); 3-isopropylmalate/(R)-2-methylmalate dehydratase small subunit: FJR45_06000. Then: (2R,3S)-3-Isopropylmalate <=> 2-Isopropylmaleate + H2O (R04001, EC 4.2.1.33). Catalysed by 3-isopropylmalate/(R)-2-methylmalate dehydratase large subunit: leuC; 3-isopropylmalate/(R)-2-methylmalate dehydratase small subunit: FJR45_06000.
(3) (2R,3S)-3-Isopropylmalate => 4-Methyl-2-oxopentanoate. (2R,3S)-3-Isopropylmalate + NAD+ <=> (2S)-2-Isopropyl-3-oxosuccinate + NADH + H+ (R04426, EC 1.1.1.85). Catalysed by 3-isopropylmalate dehydrogenase: leuB (FJR45_06005). Then: 4-Methyl-2-oxopentanoate + CO2 <=> (2S)-2-Isopropyl-3-oxosuccinate (R01652). Non-enzymatic.

## dTDP-L-Rha biosynthesis, Glc-1P => dTDP-L-Rha (module M00793, complete in this genome)
(1) D-Glucose 1-phosphate <=> dTDP-glucose. dTTP + D-Glucose 1-phosphate <=> Diphosphate + dTDP-glucose (R02328, EC 2.7.7.24). Catalysed by glucose-1-phosphate thymidylyltransferase: rfbA (FJR45_01195).
(2) dTDP-glucose <=> dTDP-4-oxo-6-deoxy-D-glucose. dTDP-glucose <=> dTDP-4-oxo-6-deoxy-D-glucose + H2O (R06513, EC 4.2.1.46). Catalysed by dTDP-glucose 4,6-dehydratase: rfbB (FJR45_01180).
(3) dTDP-4-oxo-6-deoxy-D-glucose <=> dTDP-4-dehydro-beta-L-rhamnose (R06514, EC 5.1.3.13). Catalysed by dTDP-4-dehydrorhamnose 3,5-epimerase: rfbC (FJR45_01190).
(4) dTDP-4-dehydro-beta-L-rhamnose <=> dTDP-L-rhamnose. dTDP-L-rhamnose + NADP+ <=> dTDP-4-dehydro-beta-L-rhamnose + NADPH + H+ (R02777, EC 1.1.1.133). Catalysed by dTDP-4-dehydrorhamnose reductase: rfbD (FJR45_01185).

## Cysteine biosynthesis, serine => cysteine (module M00021, complete in this genome)
(1) L-Serine <=> O-Acetyl-L-serine. L-Serine + Acetyl-CoA <=> O-Acetyl-L-serine + CoA (R00586, EC 2.3.1.30). Catalysed by serine O-acetyltransferase: cysE (FJR45_06775).
(2) O-Acetyl-L-serine + Hydrogen sulfide <=> L-Cysteine. O-Acetyl-L-serine + Hydrogen sulfide <=> L-Cysteine + Acetate (R00897, EC 2.5.1.47). Catalysed by cysteine synthase: cysK (FJR45_10160).

## Riboflavin biosynthesis, plants and bacteria, GTP => riboflavin/FMN/FAD (module M00125, partly present)
(1) GTP <=> 2,5-Diamino-6-(5-phospho-D-ribosylamino)pyrimidin-4(3H)-one. GTP + 4 H2O <=> Formate + 2,5-Diamino-6-(5-phospho-D-ribosylamino)pyrimidin-4(3H)-one + 2 Orthophosphate (R00425, EC 3.5.4.25). Catalysed by GTP cyclohydrolase II: ribA (FJR45_02110); 3,4-dihydroxy 2-butanone 4-phosphate synthase / GTP cyclohydrolase II: FJR45_07170.
(2) 2,5-Diamino-6-(5-phospho-D-ribosylamino)pyrimidin-4(3H)-one <=> 5-Amino-6-(5'-phosphoribosylamino)uracil. 2,5-Diamino-6-(5-phospho-D-ribosylamino)pyrimidin-4(3H)-one + H2O <=> 5-Amino-6-(5'-phosphoribosylamino)uracil + Ammonia (R03459, EC 3.5.4.26). Catalysed by diaminohydroxyphosphoribosylaminopyrimidine deaminase / 5-amino-6-(5-phosphoribosylamino)uracil reductase: ribD (FJR45_03920).
(3) 5-Amino-6-(5'-phosphoribosylamino)uracil <=> 5-Amino-6-(5'-phospho-D-ribitylamino)uracil. 5-Amino-6-(5'-phospho-D-ribitylamino)uracil + NADP+ <=> 5-Amino-6-(5'-phosphoribosylamino)uracil + NADPH + H+ (R03458, EC 1.1.1.193). Catalysed by diaminohydroxyphosphoribosylaminopyrimidine deaminase / 5-amino-6-(5-phosphoribosylamino)uracil reductase: ribD.
(4) 5-Amino-6-(5'-phospho-D-ribitylamino)uracil <=> 5-Amino-6-(1-D-ribitylamino)uracil. Reaction R07280. No gene is listed for this step.
(5) New starting compound: D-Ribulose 5-phosphate <=> L-3,4-Dihydroxybutan-2-one 4-phosphate. D-Ribulose 5-phosphate <=> L-3,4-Dihydroxybutan-2-one 4-phosphate + Formate (R07281, EC 4.1.99.12). Catalysed by 3,4-dihydroxy 2-butanone 4-phosphate synthase / GTP cyclohydrolase II: FJR45_07170.
(6) 5-Amino-6-(1-D-ribitylamino)uracil + L-3,4-Dihydroxybutan-2-one 4-phosphate <=> 6,7-Dimethyl-8-(D-ribityl)lumazine. 5-Amino-6-(1-D-ribitylamino)uracil + L-3,4-Dihydroxybutan-2-one 4-phosphate <=> 6,7-Dimethyl-8-(D-ribityl)lumazine + 2 H2O + Orthophosphate (R04457, EC 2.5.1.78). Catalysed by 6,7-dimethyl-8-ribityllumazine synthase: FJR45_02195.
(7) 6,7-Dimethyl-8-(D-ribityl)lumazine <=> Riboflavin. 2 6,7-Dimethyl-8-(D-ribityl)lumazine <=> Riboflavin + 5-Amino-6-(1-D-ribitylamino)uracil (R00066, EC 2.5.1.9). Catalysed by riboflavin synthase: ribE (FJR45_10870).
(8) Riboflavin <=> FMN. ATP + Riboflavin <=> ADP + FMN (R00549, EC 2.7.1.26). Catalysed by riboflavin kinase / FMN adenylyltransferase: FJR45_08085.
(9) FMN <=> FAD. ATP + FMN <=> Diphosphate + FAD (R00161, EC 2.7.7.2). Catalysed by riboflavin kinase / FMN adenylyltransferase: FJR45_08085.

## C5 isoprenoid biosynthesis, non-mevalonate pathway (module M00096, partly present)
(1) D-Glyceraldehyde 3-phosphate + Pyruvate <=> 1-Deoxy-D-xylulose 5-phosphate. Pyruvate + D-Glyceraldehyde 3-phosphate <=> 1-Deoxy-D-xylulose 5-phosphate + CO2 (R05636, EC 2.2.1.7). Catalysed by 1-deoxy-D-xylulose-5-phosphate synthase: FJR45_09360.
(2) 1-Deoxy-D-xylulose 5-phosphate <=> 2-C-Methyl-D-erythritol 4-phosphate. 2-C-Methyl-D-erythritol 4-phosphate + NADP+ <=> 1-Deoxy-D-xylulose 5-phosphate + NADPH + H+ (R05688, EC 1.1.1.267). Catalysed by 1-deoxy-D-xylulose-5-phosphate reductoisomerase: FJR45_00775.
(3) 2-C-Methyl-D-erythritol 4-phosphate <=> 4-(Cytidine 5'-diphospho)-2-C-methyl-D-erythritol. 2-C-Methyl-D-erythritol 4-phosphate + CTP <=> 4-(Cytidine 5'-diphospho)-2-C-methyl-D-erythritol + Diphosphate (R05633, EC 2.7.7.60). Catalysed by 2-C-methyl-D-erythritol 4-phosphate cytidylyltransferase / 2-C-methyl-D-erythritol 2,4-cyclodiphosphate synthase: FJR45_04250.
(4) 4-(Cytidine 5'-diphospho)-2-C-methyl-D-erythritol <=> 2-Phospho-4-(cytidine 5'-diphospho)-2-C-methyl-D-erythritol. 4-(Cytidine 5'-diphospho)-2-C-methyl-D-erythritol + ATP <=> 2-Phospho-4-(cytidine 5'-diphospho)-2-C-methyl-D-erythritol + ADP (R05634, EC 2.7.1.148). Catalysed by 4-diphosphocytidyl-2-C-methyl-D-erythritol kinase: FJR45_10125.
(5) 2-Phospho-4-(cytidine 5'-diphospho)-2-C-methyl-D-erythritol <=> 2-C-Methyl-D-erythritol 2,4-cyclodiphosphate. 2-Phospho-4-(cytidine 5'-diphospho)-2-C-methyl-D-erythritol <=> 2-C-Methyl-D-erythritol 2,4-cyclodiphosphate + CMP (R05637, EC 4.6.1.12). Catalysed by 2-C-methyl-D-erythritol 4-phosphate cytidylyltransferase / 2-C-methyl-D-erythritol 2,4-cyclodiphosphate synthase: FJR45_04250.
(6) 2-C-Methyl-D-erythritol 2,4-cyclodiphosphate <=> 1-Hydroxy-2-methyl-2-butenyl 4-diphosphate. 2-C-Methyl-D-erythritol 2,4-cyclodiphosphate + 2 Reduced ferredoxin <=> 1-Hydroxy-2-methyl-2-butenyl 4-diphosphate + H2O + 2 Oxidized ferredoxin (R08689, EC 1.17.7.1). Catalysed by (E)-4-hydroxy-3-methylbut-2-enyl-diphosphate synthase: ispG (FJR45_02060). Alternatively: 1-Hydroxy-2-methyl-2-butenyl 4-diphosphate + H2O + Oxidized flavodoxin <=> 2-C-Methyl-D-erythritol 2,4-cyclodiphosphate + Reduced flavodoxin (R10859, EC 1.17.7.3). Catalysed by (E)-4-hydroxy-3-methylbut-2-enyl-diphosphate synthase: ispG.
(7) 1-Hydroxy-2-methyl-2-butenyl 4-diphosphate <=> Isopentenyl diphosphate. 1-Hydroxy-2-methyl-2-butenyl 4-diphosphate + 2 Reduced ferredoxin + 2 H+ <=> Isopentenyl diphosphate + 2 Oxidized ferredoxin + H2O (R05884, EC 1.17.7.4). Catalysed by 4-hydroxy-3-methylbut-2-en-1-yl diphosphate reductase: FJR45_04600.
(8) Isopentenyl diphosphate <=> Dimethylallyl diphosphate. Reaction R01123. No gene is listed for this step.

## Lysine biosynthesis, DAP aminotransferase pathway, aspartate => lysine (module M00527, partly present)
(1) L-Aspartate <=> 4-Phospho-L-aspartate. Reaction R00480 (FJR45_09730), as in step 1 of module M00018.
(2) 4-Phospho-L-aspartate <=> L-Aspartate 4-semialdehyde. Reaction R02291 (FJR45_03715), as in step 2 of module M00018.
(3) L-Aspartate 4-semialdehyde <=> (2S,4S)-4-Hydroxy-2,3,4,5-tetrahydrodipicolinate. L-Aspartate 4-semialdehyde + Pyruvate <=> (2S,4S)-4-Hydroxy-2,3,4,5-tetrahydrodipicolinate + H2O (R10147, EC 4.3.3.7). Catalysed by 4-hydroxy-tetrahydrodipicolinate synthase: FJR45_04625.
(4) (2S,4S)-4-Hydroxy-2,3,4,5-tetrahydrodipicolinate <=> 2,3,4,5-Tetrahydrodipicolinate. 2,3,4,5-Tetrahydrodipicolinate + NAD+ + H2O <=> (2S,4S)-4-Hydroxy-2,3,4,5-tetrahydrodipicolinate + NADH + H+ (R04198, EC 1.17.1.8). Catalysed by 4-hydroxy-tetrahydrodipicolinate reductase: FJR45_10330. Alternatively: 2,3,4,5-Tetrahydrodipicolinate + NADP+ + H2O <=> (2S,4S)-4-Hydroxy-2,3,4,5-tetrahydrodipicolinate + NADPH + H+ (R04199, EC 1.17.1.8). Catalysed by 4-hydroxy-tetrahydrodipicolinate reductase: FJR45_10330.
(5) 2,3,4,5-Tetrahydrodipicolinate <=> LL-2,6-Diaminoheptanedioate. Reaction R07613. No gene is listed for this step.
(6) LL-2,6-Diaminoheptanedioate <=> meso-2,6-Diaminoheptanedioate (R02735, EC 5.1.1.7). Catalysed by diaminopimelate epimerase: FJR45_12035.
(7) meso-2,6-Diaminoheptanedioate <=> L-Lysine. meso-2,6-Diaminoheptanedioate <=> L-Lysine + CO2 (R00451, EC 4.1.1.20). Catalysed by diaminopimelate decarboxylase: lysA (FJR45_09395).

## Siroheme biosynthesis, glutamyl-tRNA => siroheme (module M00846, partly present)
(1) L-Glutamyl-tRNA(Glu) <=> (S)-4-Amino-5-oxopentanoate. Reaction R04109 (FJR45_07965), as in step 2 of module M00121.
(2) (S)-4-Amino-5-oxopentanoate <=> 5-Aminolevulinate. Reaction R02272 (hemL), as in step 3 of module M00121.
(3) 5-Aminolevulinate <=> Porphobilinogen. Reaction R00036 (hemB), as in step 4 of module M00121.
(4) Porphobilinogen <=> Hydroxymethylbilane. Reaction R00084 (hemC), as in step 5 of module M00121.
(5) Hydroxymethylbilane <=> Uroporphyrinogen III. Reaction R03165 (FJR45_11050), as in step 6 of module M00121.
(6) Uroporphyrinogen III <=> Precorrin 2. 2 S-Adenosyl-L-methionine + Uroporphyrinogen III <=> 2 S-Adenosyl-L-homocysteine + Precorrin 2 (R03194, EC 2.1.1.107). Catalysed by uroporphyrin-III C-methyltransferase: cobA (FJR45_08350).
(7) Precorrin 2 <=> Sirohydrochlorin. Precorrin 2 + NAD+ <=> Sirohydrochlorin + NADH + H+ (R03947, EC 1.3.1.76). Catalysed by precorrin-2 dehydrogenase: FJR45_08395.
(8) Sirohydrochlorin <=> Siroheme. Reaction R02864. No gene is listed for this step.

## Ornithine-ammonia cycle (module M00978, partly present)
(1) Ammonia <=> L-Glutamine. ATP + L-Glutamate + Ammonia <=> ADP + Orthophosphate + L-Glutamine (R00253, EC 6.3.1.2). Catalysed by glutamine synthetase: glnA (FJR45_10600).
(2) L-Glutamine <=> Carbamoyl phosphate. 2 ATP + L-Glutamine + HCO3- + H2O <=> 2 ADP + Orthophosphate + L-Glutamate + Carbamoyl phosphate (R00575, EC 6.3.5.5). Catalysed by carbamoyl-phosphate synthase large subunit: carB (FJR45_07920).
(3) Carbamoyl phosphate <=> L-Citrulline. Carbamoyl phosphate + L-Ornithine <=> Orthophosphate + L-Citrulline (R01398, EC 2.1.3.3). Catalysed by ornithine carbamoyltransferase: argF (FJR45_02120).
(4) L-Citrulline <=> N-(L-Arginino)succinate. ATP + L-Citrulline + L-Aspartate <=> AMP + Diphosphate + N-(L-Arginino)succinate (R01954, EC 6.3.4.5). Catalysed by argininosuccinate synthase: FJR45_08135.
(5) N-(L-Arginino)succinate <=> L-Arginine. N-(L-Arginino)succinate <=> Fumarate + L-Arginine (R01086, EC 4.3.2.1). Catalysed by argininosuccinate lyase: argH (FJR45_04570).
(6) L-Arginine <=> CO2 + Ammonia. Reaction R13308. No gene is listed for this step.

## C10-C20 isoprenoid biosynthesis, bacteria (module M00364, partly present)
(1) Dimethylallyl diphosphate + Isopentenyl diphosphate <=> Geranyl diphosphate. Dimethylallyl diphosphate + Isopentenyl diphosphate <=> Diphosphate + Geranyl diphosphate (R01658, EC 2.5.1.1). Catalysed by farnesyl diphosphate synthase: FJR45_01755.
(2) Geranyl diphosphate + Isopentenyl diphosphate <=> trans,trans-Farnesyl diphosphate. Geranyl diphosphate + Isopentenyl diphosphate <=> Diphosphate + trans,trans-Farnesyl diphosphate (R02003, EC 2.5.1.10). Catalysed by farnesyl diphosphate synthase: FJR45_01755.
(3) trans,trans-Farnesyl diphosphate + Isopentenyl diphosphate <=> Geranylgeranyl diphosphate. Reaction R02061. No gene is listed for this step.

## Further reactions
- trans-Anhydromevalonate 5-phosphate <=> Isopentenyl phosphate. trans-Anhydromevalonate 5-phosphate <=> Isopentenyl phosphate + CO2 (R12895, EC 4.1.1.126). Catalysed by flavin prenyltransferase: FJR45_06745.
- 2-Phosphoglycolate <=> Glycolate. 2-Phosphoglycolate + H2O <=> Glycolate + Orthophosphate (R01334, EC 3.1.3.18). Catalysed by phosphoglycolate phosphatase: FJR45_07250, FJR45_10945.
- Glycolate + Oxygen <=> Glyoxylate + Hydrogen peroxide (R00475, EC 1.1.3.15). Catalysed by glycolate dehydrogenase FAD-linked subunit: FJR45_02025; glycolate dehydrogenase iron-sulfur subunit: FJR45_04130.
- Glycine <=> L-Serine. 5,10-Methylenetetrahydrofolate + Glycine + H2O <=> Tetrahydrofolate + L-Serine (R00945, EC 2.1.2.1). Catalysed by glycine hydroxymethyltransferase: FJR45_07505.
- Glycine <=> Ammonia. Glycine + Tetrahydrofolate + NAD+ <=> 5,10-Methylenetetrahydrofolate + Ammonia + CO2 + NADH + H+ (R01221, EC 1.4.1.27). Catalysed by dihydrolipoyl dehydrogenase: FJR45_02740.
- Demethylmenaquinol <=> Menaquinol. Demethylmenaquinol + S-Adenosyl-L-methionine <=> Menaquinol + S-Adenosyl-L-homocysteine (R09736, EC 2.1.1.163). Catalysed by demethylmenaquinone methyltransferase / 2-methoxy-6-polyprenyl-1,4-benzoquinol methylase: ubiE (FJR45_03925).
- 4-Hydroxybenzoate + all-trans-Polyprenyl diphosphate <=> 4-Hydroxy-3-polyprenylbenzoate. all-trans-Polyprenyl diphosphate + 4-Hydroxybenzoate <=> 4-Hydroxy-3-polyprenylbenzoate + Diphosphate (R05000, EC 2.5.1.39). Catalysed by 4-hydroxybenzoate polyprenyltransferase: FJR45_02275.
- 4-Hydroxy-3-polyprenylbenzoate <=> 2-Polyprenylphenol. 2-Polyprenylphenol + CO2 <=> 4-Hydroxy-3-polyprenylbenzoate (R04985, EC 4.1.1.98). Catalysed by 4-hydroxy-3-polyprenylbenzoate decarboxylase: FJR45_04560; flavin prenyltransferase: FJR45_06745.
- 2-Methoxy-6-all-trans-polyprenyl-1,4-benzoquinol <=> 5-Methoxy-2-methyl-3-(all-trans-polyprenyl)benzene-1,4-diol. S-Adenosyl-L-methionine + 2-Methoxy-6-all-trans-polyprenyl-1,4-benzoquinol <=> S-Adenosyl-L-homocysteine + 5-Methoxy-2-methyl-3-(all-trans-polyprenyl)benzene-1,4-diol (R09737, EC 2.1.1.201). Catalysed by demethylmenaquinone methyltransferase / 2-methoxy-6-polyprenyl-1,4-benzoquinol methylase: ubiE.
- D-Mannose 6-phosphate <=> D-Mannose 1-phosphate (R01818, EC 5.4.2.8). Catalysed by phosphomannomutase / phosphoglucomutase: FJR45_03600.
- Anthraniloyl-CoA <=> 2-Methylquinolin-4-ol. Anthraniloyl-CoA + 2 Malonyl-CoA <=> 2-Methylquinolin-4-ol + 3 CO2 + 3 CoA (R12049, EC 2.3.1.-). Catalysed by acyl carrier protein: acpP (FJR45_03180).
- Indoleglycerol phosphate <=> Indole. Indoleglycerol phosphate <=> Indole + D-Glyceraldehyde 3-phosphate (R02340, EC 4.2.1.20). Catalysed by tryptophan synthase alpha chain: trpA; tryptophan synthase beta chain: trpB.
- L-Methionine <=> S-Adenosyl-L-methionine. Orthophosphate + Diphosphate + S-Adenosyl-L-methionine <=> ATP + L-Methionine + H2O (R00177, EC 2.5.1.6). Catalysed by S-adenosylmethionine synthetase: FJR45_02770.
- Citrate <=> cis-Aconitate. Citrate <=> cis-Aconitate + H2O (R01325, EC 4.2.1.3). Catalysed by aconitate hydratase 2 / 2-methylisocitrate dehydratase: acnB (FJR45_06535).
- cis-Aconitate <=> Isocitrate. Isocitrate <=> cis-Aconitate + H2O (R01900, EC 4.2.1.3). Catalysed by aconitate hydratase 2 / 2-methylisocitrate dehydratase: acnB.
- (S)-Malate <=> Oxaloacetate. (S)-Malate + NAD+ <=> Oxaloacetate + NADH + H+ (R00342, EC 1.1.1.37). Catalysed by malate dehydrogenase: mdh (FJR45_06500).
- Chorismate <=> Prephenate (R01715, EC 5.4.99.5). Catalysed by chorismate mutase / prephenate dehydratase: pheA (FJR45_09385).
- Prephenate <=> Phenylpyruvate. Prephenate <=> Phenylpyruvate + H2O + CO2 (R01373, EC 4.2.1.51). Catalysed by chorismate mutase / prephenate dehydratase: pheA.
- Phenylpyruvate <=> L-Phenylalanine. L-Phenylalanine + 2-Oxoglutarate <=> Phenylpyruvate + L-Glutamate (R00694, EC 2.6.1.1, 2.6.1.9). Catalysed by aspartate aminotransferase: FJR45_06780; histidinol-phosphate aminotransferase: FJR45_09380.
- Siroheme <=> 12,18-Didecarboxysiroheme. Siroheme <=> 12,18-Didecarboxysiroheme + 2 CO2 (R12000, EC 4.1.1.111). Catalysed by siroheme decarboxylase: FJR45_08400.
- L-Arogenate <=> L-Phenylalanine. L-Arogenate <=> L-Phenylalanine + H2O + CO2 (R00691, EC 4.2.1.51). Catalysed by chorismate mutase / prephenate dehydratase: pheA.
